SRR9274730.asm1 (Gibbons-Lab/2021_microbiome_course_data): Phenylalanine, tyrosine and tryptophan biosynthesis
Organism: an organism or community that the file does not name
4 reactions and 3 genes.
The model file names no subsystems; reactions are grouped by the subsystem or pathway that their identifiers have in BiGG, VMH, KEGG or MetaCyc, so a group may be only a fragment of its pathway.

1. Anthranilate synthase 2, EC 4.1.3.27
   Chorismate + Ammonium => Anthranilate + H2O + H+ + Pyruvate  (cytosol)
   Genes: k141_43_5 or k141_43_6 or (k141_43_5 and k141_43_6)
   KEGG R00985; MetaNetX MNXR95844

2. L-Arogenate hydro-lyase, EC 4.2.1.51, 4.2.1.91
   L-Arogenate => CO2 + H2O + L-Phenylalanine  (cytosol)
   Genes: k141_136_54
   Rhea 12536, 12537; KEGG R00691; MetaNetX MNXR95958

3. C4HP
   3-(4-Hydroxyphenyl)pyruvate + H+ <=> 4-Hydroxyphenylacetaldehyde + CO2  (cytosol)

4. QSDH
   Pyrroloquinoline-quinone + Shikimate <=> 3-Dehydroshikimate + Reduced pyrroloquinoline-quinone  (cytosol)

Genes: k141_43_5, k141_43_6, k141_136_54